One subsystem of P3_C11 (Mvgnu/glyclact), a genome-scale metabolic model of an organism or community that the file does not name: 30 reactions and 10 genes.
The model file names no subsystems; reactions are grouped by the subsystem or pathway that their identifiers have in BiGG, VMH, KEGG or MetaCyc, so a group may be only a fragment of its pathway.

reaction | equation | compartment | EC | gene rule | PMID
Acetyl-CoA C-acetyltransferase | 2 Acetyl-CoA <=> Acetoacetyl-CoA + CoA | cytosol | 2.3.1.9 | - | -
3-hydroxyacyl-CoA dehydrogenase (acetoacetyl-CoA) | Acetoacetyl-CoA + H+ + NADH <=> (S)-3-Hydroxybutanoyl-CoA + NAD+ | cytosol | 1.1.1.35 | - | -
3-hydroxyacyl-CoA dehydrogenase (acetoacetyl-CoA) | (S)-3-Hydroxybutanoyl-CoA + NAD+ => Acetoacetyl-CoA + H+ + NADH | cytosol | 1.1.1.35 | FEBAMMCA_01446 | -
Acetyl-CoA C-acyltransferase (octanoyl-CoA) (r) | Acetyl-CoA + Octanoyl-CoA (n-C8:0CoA) <=> 3-Oxodecanoyl-CoA + CoA | cytosol | 2.3.1.16, 2.3.1.9 | - | -
Acetyl-CoA carboxylase | Acetyl-CoA + ATP + Bicarbonate => ADP + H+ + Malonyl CoA + Phosphate | cytosol | 6.4.1.2 | FEBAMMCA_02322 or FEBAMMCA_02323 or FEBAMMCA_02708 or (FEBAMMCA_00228 and FEBAMMCA_02323) or (FEBAMMCA_01802 and FEBAMMCA_02323) or (FEBAMMCA_02322 and FEBAMMCA_02323) or (FEBAMMCA_00228 and FEBAMMCA_01802 and FEBAMMCA_02323) or (FEBAMMCA_00228 and FEBAMMCA_02323 and FEBAMMCA_02708) or (FEBAMMCA_00228 and FEBAMMCA_02322 and FEBAMMCA_02323 and FEBAMMCA_02708) | -
Malonyl-CoA-ACP transacylase | Acyl carrier protein + Malonyl CoA <=> CoA + Malonyl-[acyl-carrier protein] | cytosol | 2.3.1.-, 2.3.1.0, 2.3.1.39, 2.3.1.85, 2.3.1.86 | FEBAMMCA_02136 or FEBAMMCA_02152 or FEBAMMCA_02154 or (FEBAMMCA_02152 and FEBAMMCA_02154) | -
Acyl-CoA dehydrogenase (hexanoyl-CoA) | FAD + Hexanoyl-CoA (n-C6:0CoA) <=> FADH2 + Trans-Hex-2-enoyl-CoA | cytosol | 1.3.99.3 | FEBAMMCA_00545 | -
Acyl-CoA dehydrogenase (octanoyl-CoA) | FAD + Octanoyl-CoA (n-C8:0CoA) <=> FADH2 + Trans-Oct-2-enoyl-CoA | cytosol | 1.3.3.6, 1.3.8.7, 1.3.8.8, 1.3.99.-, 1.3.99.3 | FEBAMMCA_00545 | -
3-hydroxyacyl-CoA dehydratase (3-hydroxyoctanoyl-CoA) | (S)-3-Hydroxyoctanoyl-CoA <=> H2O + Trans-Oct-2-enoyl-CoA | cytosol | 4.2.1.17, 4.2.1.74 | - | -
Acyl-CoA dehydrogenase (decanoyl-CoA) | Decanoyl-CoA (n-C10:0CoA) + FAD <=> Trans-Dec-2-enoyl-CoA + FADH2 | cytosol | 1.3.99.3 | FEBAMMCA_00545 | -
3-hydroxyacyl-CoA dehydratase (3-hydroxydecanoyl-CoA) | (S)-3-Hydroxydecanoyl-CoA <=> Trans-Dec-2-enoyl-CoA + H2O | cytosol | 4.2.1.17, 4.2.1.74 | - | -
Acyl-CoA dehydrogenase (dodecanoyl-CoA) | Dodecanoyl-CoA (n-C12:0CoA) + FAD <=> Trans-Dodec-2-enoyl-CoA + FADH2 | cytosol | 1.3.3.6, 1.3.8.7, 1.3.8.8, 1.3.99.-, 1.3.99.3 | FEBAMMCA_00545 | -
Acyl-CoA dehydrogenase (tetradecanoyl-CoA) | FAD + Tetradecanoyl-CoA (n-C14:0CoA) <=> FADH2 + Trans-Tetradec-2-enoyl-CoA | cytosol | 1.3.3.6, 1.3.8.7, 1.3.8.8, 1.3.8.9, 1.3.99.-, 1.3.99.3 | FEBAMMCA_00545 | -
Acyl-CoA dehydrogenase (hexadecanoyl-CoA) | FAD + Palmitoyl-CoA (n-C16:0CoA) <=> FADH2 + Trans-Hexadec-2-enoyl-CoA | cytosol | 1.3.3.6, 1.3.8.7, 1.3.8.8, 1.3.8.9, 1.3.99.-, 1.3.99.3 | FEBAMMCA_00545 | -
Acyl-CoA dehydrogenase (octadecanoyl-CoA) | FAD + Stearoyl-CoA (n-C18:0CoA) <=> FADH2 + Trans-Octadec-2-enoyl-CoA | cytosol | - | FEBAMMCA_00545 | -
3-hydroxyacyl-CoA dehydrogenase (3-oxooctanoyl-CoA) | (S)-3-Hydroxyoctanoyl-CoA + NAD+ => 3-Oxooctanoyl-CoA + H+ + NADH | cytosol | 1.1.1.211, 1.1.1.35 | FEBAMMCA_01446 | -
3-hydroxyacyl-CoA dehydrogenase (3-oxodecanoyl-CoA) | (S)-3-Hydroxydecanoyl-CoA + NAD+ => 3-Oxodecanoyl-CoA + H+ + NADH | cytosol | 1.1.1.211, 1.1.1.35 | FEBAMMCA_01446 | -
Acetyl-CoA C-acyltransferase (3-oxovaleryl-CoA) | Acetyl-CoA + Propanoyl-CoA <=> 3-Ocopentanoyl-CoA + CoA | cytosol | - | - | -
3-hydroxyacyl-CoA dehydrogenase (3-hydroxyacyl-CoA dehydrogenase (3-oxovaleryl-CoA)) | 3-Ocopentanoyl-CoA + H+ + NADH <=> 3-Hydroxypentoyl-CoA + NAD+ | cytosol | - | FEBAMMCA_01446 | -
3-hydroxyacyl-CoA dehydratase (3-hydroxypentanoyl-CoA) | 3-Hydroxypentoyl-CoA <=> H2O + Pent-2-enoyl-CoA | cytosol | - | - | -
Acyl-CoA dehydrogenase (butanoyl-CoA) | Butanoyl-CoA + FAD => Crotonoyl-CoA + FADH2 | cytosol | 1.3.3.6, 1.3.8.1, 1.3.8.7, 1.3.99.-, 1.3.99.3 | FEBAMMCA_00545 | -
Acyl-CoA dehydrogenase (butanoyl-CoA) | Crotonoyl-CoA + FADH2 => Butanoyl-CoA + FAD | cytosol | - | FEBAMMCA_00545 | -
3-hydroxyacyl-CoA dehydrogenase (3-oxohexanoyl-CoA) | 3-Oxohexanoyl-CoA + H+ + NADH <=> (S)-3-Hydroxyhexanoyl-CoA + NAD+ | cytosol | 1.1.1.211, 1.1.1.35 | - | -
3-hydroxyacyl-CoA dehydrogenase (3-oxohexanoyl-CoA) | (S)-3-Hydroxyhexanoyl-CoA + NAD+ => 3-Oxohexanoyl-CoA + H+ + NADH | cytosol | 1.1.1.211, 1.1.1.35 | FEBAMMCA_01446 | -
3-hydroxyacyl-CoA dehydrogenase (3-oxododecanoyl-CoA) | 3-Oxododecanoyl-CoA + H+ + NADH <=> (S)-3-Hydroxydodecanoyl-CoA + NAD+ | cytosol | 1.1.1.211, 1.1.1.35 | - | -
3-hydroxyacyl-CoA dehydrogenase (3-oxododecanoyl-CoA) | (S)-3-Hydroxydodecanoyl-CoA + NAD+ => 3-Oxododecanoyl-CoA + H+ + NADH | cytosol | 1.1.1.211, 1.1.1.35 | FEBAMMCA_01446 | -
3-hydroxyacyl-CoA dehydrogenase (3-oxotetradecanoyl-CoA) | 3-Oxotetradecanoyl-CoA + H+ + NADH <=> (S)-3-Hydroxytetradecanoyl-CoA + NAD+ | cytosol | 1.1.1.211, 1.1.1.35 | - | -
3-hydroxyacyl-CoA dehydrogenase (3-oxotetradecanoyl-CoA) | (S)-3-Hydroxytetradecanoyl-CoA + NAD+ => 3-Oxotetradecanoyl-CoA + H+ + NADH | cytosol | 1.1.1.211, 1.1.1.35 | FEBAMMCA_01446 | -
3-hydroxyacyl-CoA dehydrogenase (3-oxohexadecanoyl-CoA) | 3-Oxohexadecanoyl-CoA + H+ + NADH <=> (S)-3-Hydroxyhexadecanoyl-CoA + NAD+ | cytosol | 1.1.1.211, 1.1.1.35 | - | -
3-hydroxyacyl-CoA dehydrogenase (3-oxohexadecanoyl-CoA) | (S)-3-Hydroxyhexadecanoyl-CoA + NAD+ => 3-Oxohexadecanoyl-CoA + H+ + NADH | cytosol | 1.1.1.211, 1.1.1.35 | FEBAMMCA_01446 | -

Genes: FEBAMMCA_02322, FEBAMMCA_02323, FEBAMMCA_02708, FEBAMMCA_00228, FEBAMMCA_01802, FEBAMMCA_00545, FEBAMMCA_01446, FEBAMMCA_02136, FEBAMMCA_02152, FEBAMMCA_02154

Subsystem: Membrane Lipid Metabolism